Cardiolipin Biosynthesis CL(i-13:0/i-24:0/a-13:0/i-24:0) (SMP0060537, PW061487)

Organism: Homo sapiens
Category: Disease

Description:
Cardiolipin (CL) is an important component of the inner mitochondrial membrane where it constitutes about 20% of the total lipid composition. It is essential for the optimal function of numerous enzymes that are involved in mitochondrial energy metabolism. (Wikipedia) Cardiolipin biosynthesis occurs mainly in the mitochondria, but there also exists an alternative synthesis route for CDP-diacylglycerol that takes place in the endoplasmic reticulum. This second route may supplement this pathway. All membrane-localized enzymes are coloured dark green in the image. First, dihydroxyacetone phosphate (or glycerone phosphate) from glycolysis is used by the cytosolic enzyme glycerol-3-phosphate dehydrogenase [NAD(+)] to synthesize sn-glycerol 3-phosphate. Second, the mitochondrial outer membrane enzyme glycerol-3-phosphate acyltransferase esterifies an acyl-group to the sn-1 position of sn-glycerol 3-phosphate to form 1-acyl-sn-glycerol 3-phosphate (lysophosphatidic acid or LPA). Third, the enzyme 1-acyl-sn-glycerol-3-phosphate acyltransferase converts LPA into phosphatidic acid (PA or 1,2-diacyl-sn-glycerol 3-phosphate) by esterifying an acyl-group to the sn-2 position of the glycerol backbone. PA is then transferred to the inner mitochondrial membrane to continue cardiolipin synthesis. Fourth, magnesium-dependent phosphatidate cytidylyltransferase catalyzes the conversion of PA into CDP-diacylglycerol. Fifth, CDP-diacylglycerol--glycerol-3-phosphate 3-phosphatidyltransferase synthesizes phosphatidylglycerophosphate (PGP). Sixth, phosphatidylglycerophosphatase and protein-tyrosine phosphatase dephosphorylates PGP to form phosphatidylglycerol (PG). Last, cardiolipin synthase catalyzes the synthesis of cardiolipin by transferring a phosphatidyl group from a second CDP-diacylglycerol to PG. It requires a divalent metal cation cofactor. Newly synthesized cardiolipins undergo remodeling, a process carried out by the enzyme tafazzin. A mutated tafazzin gene disrupts this post-synthetic remodeling and causes Barth syndrome (BTHS), an X-linked human disease (PMID: 16973164). BTHS patients seem to lack acyl specificity and consequently, many potential cardiolipin species can exist (PMID: 16226238).

Steps:
1. NADH + Dihydroxyacetone phosphate + Hydrogen Ion => NAD + Glycerol 3-phosphate; enzyme: Glycerol-3-phosphate dehydrogenase [NAD(+)], cytoplasmic (GPD1)
2. Isotridecanoyl-CoA + Glycerol 3-phosphate => Coenzyme A + LPA(i-13:0/0:0); enzyme: Glycerol-3-phosphate acyltransferase 1, mitochondrial (GPAM)
3. Isotetracosanoyl-CoA + LPA(i-13:0/0:0) => Coenzyme A + PA(i-13:0/i-24:0); enzyme: 1-acyl-sn-glycerol-3-phosphate acyltransferase epsilon (AGPAT5)
4. Cytidine triphosphate + PA(i-13:0/i-24:0) => CDP-DG(i-13:0/i-24:0) + Pyrophosphate; enzyme: Phosphatidate cytidylyltransferase 2 (CDS2); EC 2.7.7.41
5. CDP-DG(i-13:0/i-24:0) + Glycerol 3-phosphate => Cytidine monophosphate + PGP(i-13:0/i-24:0); enzyme: CDP-diacylglycerol--glycerol-3-phosphate 3-phosphatidyltransferase, mitochondrial (PGS1); EC 2.7.8.5
6. Water + PGP(i-13:0/i-24:0) => PG(i-13:0/i-24:0) + Phosphate; enzyme: Phosphatidylglycerophosphatase and protein-tyrosine phosphatase 1 (PTPMT1)
7. CDP-DG(a-13:0/i-24:0) + PG(i-13:0/i-24:0) => Cytidine monophosphate + CL(i-13:0/i-24:0/a-13:0/i-24:0); enzyme: Cardiolipin synthase (CRLS1)

Linked pathways:
Glycolysis via Dihydroxyacetone phosphate

Proteins:
Phosphatidate cytidylyltransferase 2 (CDS2, O95674); Cardiolipin synthase (CRLS1, Q9UJA2); CDP-diacylglycerol--glycerol-3-phosphate 3-phosphatidyltransferase, mitochondrial (PGS1, Q32NB8); Glycerol-3-phosphate acyltransferase 1, mitochondrial (GPAM, Q9HCL2); Glycerol-3-phosphate dehydrogenase [NAD(+)], cytoplasmic (GPD1, P21695); Phosphatidylglycerophosphatase and protein-tyrosine phosphatase 1 (PTPMT1, Q8WUK0); 1-acyl-sn-glycerol-3-phosphate acyltransferase epsilon (AGPAT5, Q9NUQ2)

Metabolites:
CDP-DG(a-13:0/i-24:0); CDP-DG(i-13:0/i-24:0); CL(i-13:0/i-24:0/a-13:0/i-24:0); Coenzyme A; Cytidine monophosphate; Cytidine triphosphate; Dihydroxyacetone phosphate; Glycerol 3-phosphate; Hydrogen Ion; Isotetracosanoyl-CoA; Isotridecanoyl-CoA; LPA(i-13:0/0:0); NAD; NADH; PA(i-13:0/i-24:0); PG(i-13:0/i-24:0); PGP(i-13:0/i-24:0); Phosphate; Pyrophosphate; Water

References:
PMID 16678169, PMID 21173190, PMID 22409430, PMID 18238778, PMID 16460752, PMID 24549054, PMID 7772607, PMID 14702039, PMID 17974005